Pantothenate and CoA biosynthesis in Gardnerella vaginalis 0288E
Subsystem of 698952.3 (emmamglass/bacterialvaginosis_interactions), a genome-scale metabolic model of Gardnerella vaginalis 0288E. It holds 11 reactions and 6 genes.
The model file names no subsystems; reactions are grouped by the subsystem or pathway that their identifiers have in BiGG, VMH, KEGG or MetaCyc, so a group may be only a fragment of its pathway.
The model names genes by KEGG entries, such as gvh:HMPREF9231_0674. These are probably homologs, not this organism's own genes.

1. Acetolactate Synthase (rxn33164_c), EC 2.2.1.6
   2 Pyruvate + H+ => ALCTT + CO2  (cytosol)
   Genes: gvh:HMPREF9231_0674

2. CoA:apo-[acyl-carrier-protein] pantetheinephosphotransferase (rxn06023_c), EC 2.7.8.-, 2.7.8.7
   apo-ACP + CoA <=> Adenosine 3-5-bisphosphate + ACP  (cytosol)
   Genes: gvh:HMPREF9231_0309

3. ATP:pantothenate 4'-phosphotransferase (rxn02128_c), EC 2.7.1.33, 2.7.1.34
   Pantetheine + ATP <=> Phosphopantetheine + ADP + H+  (cytosol)
   Genes: gvh:HMPREF9231_0649

4. Pantetheine-Phosphate Adenylyltransferase (rxn32643_c), EC 2.7.7.3
   Phosphopantetheine + ATP => Dephospho-CoA + PPi  (cytosol)
   Genes: gvh:HMPREF9231_0402

5. Dephospho-Coa Kinase (rxn33067_c), EC 2.7.1.24
   ATP + Dephospho-CoA => ADP + CoA + H+  (cytosol)
   Genes: gvg:HMPREF0421_20978

6. ATP:pantothenate 4'-phosphotransferase (rxn03047_c), EC 2.7.1.33
   N-Pantothenoylcysteine + ATP <=> (R)-4'-Phosphopantothenoyl-L-cysteine + ADP + H+  (cytosol)
   Genes: gvh:HMPREF9231_0649

7. (R)-pantetheine amidohydrolase (rxn02130_c), EC 3.5.1.92
   H2O + Pantetheine <=> PAN + Cysteamine  (cytosol)

8. ATP:pantothenate 4'-phosphotransferase (rxn12510_c), EC 2.7.1.33
   PAN + ATP <=> 4-phosphopantothenate + ADP + H+  (cytosol)
   Genes: gvh:HMPREF9231_0649

9. Pantothenate amidohydrolase (rxn01792_c), EC 3.5.1.22
   H2O + PAN <=> beta-Alanine + Pantoate  (cytosol)

10. (R)-Pantoate:NADP+ 2-oxidoreductase (rxn37906_c), EC 1.1.1.169
   Pantoate + NADP <=> 2-Dehydropantoate + NADPH + H+  (cytosol)
   Genes: gvh:HMPREF9231_0081

11. Dehydropantoate Hydroxymethyltransferase (rxn17749_c), EC 2.1.2.11
   H2O + 3-Methyl-2-oxobutanoate + 5-10-Methylenetetrahydrofolate <=> Tetrahydrofolate + 2-Dehydropantoate  (cytosol)